# Metabolic pathways - Streptomyces sp. Go40/10 (part 2 of 6)
KEGG pathway stgo01100
Organism: Streptomyces sp. Go40/10 (Prokaryotes > Bacteria > Actinomycetota > Streptomyces)
The steps and any description are KEGG's general ones. This genome's genes are matched to them by orthology.
Only part of this genome's gene assignments is listed here.

Ornithine biosynthesis, glutamate => ornithine (module M00028, complete in this genome)
3. N-Acetyl-L-glutamate 5-phosphate <=> N-Acetyl-L-glutamate 5-semialdehyde. N-Acetyl-L-glutamate 5-semialdehyde + Orthophosphate + NADP+ <=> N-Acetyl-L-glutamate 5-phosphate + NADPH + H+ (R03443, EC 1.2.1.38). Catalysed by N-acetyl-gamma-glutamyl-phosphate reductase: argC (KBP30_32300).
4. N-Acetyl-L-glutamate 5-semialdehyde <=> N-Acetylornithine. N-Acetylornithine + 2-Oxoglutarate <=> N-Acetyl-L-glutamate 5-semialdehyde + L-Glutamate (R02283, EC 2.6.1.11). Catalysed by acetylornithine/N-succinyldiaminopimelate aminotransferase: KBP30_32315.
5. N-Acetylornithine <=> L-Ornithine. N-Acetylornithine + H2O <=> Acetate + L-Ornithine (R00669, EC 3.5.1.16). Catalysed by acetylornithine deacetylase: argE (KBP30_09465).

Pyrimidine ribonucleotide biosynthesis, UMP => UDP/UTP,CDP/CTP (module M00052, complete in this genome)
1. UMP <=> UDP. ATP + UMP <=> ADP + UDP (R00158, EC 2.7.4.22). Catalysed by uridylate kinase: pyrH (KBP30_12775).
2. UDP <=> UTP. ATP + UDP <=> ADP + UTP (R00156, EC 2.7.4.6). Catalysed by nucleoside-diphosphate kinase: ndk (KBP30_26500).
3. UTP <=> CTP. ATP + UTP + Ammonia <=> ADP + Orthophosphate + CTP (R00571, EC 6.3.4.2). Catalysed by CTP synthase: KBP30_04000. Alternatively: ATP + UTP + L-Glutamine + H2O <=> ADP + Orthophosphate + CTP + L-Glutamate (R00573, EC 6.3.4.2). Catalysed by CTP synthase: KBP30_04000.
4. CTP <=> CDP. ATP + CDP <=> ADP + CTP (R00570, EC 2.7.4.6). Catalysed by nucleoside-diphosphate kinase: ndk.

Pentose phosphate pathway, oxidative phase, glucose-6P => ribulose-5P (module M00006, complete in this genome)
1. beta-D-Glucose 6-phosphate <=> D-Glucono-1,5-lactone 6-phosphate. beta-D-Glucose 6-phosphate + NADP+ <=> D-Glucono-1,5-lactone 6-phosphate + NADPH + H+ (R02736, EC 1.1.1.363, 1.1.1.49). Catalysed by glucose-6-phosphate 1-dehydrogenase: zwf (KBP30_07955), zwf (KBP30_30190). Alternatively: beta-D-Glucose 6-phosphate + NAD+ <=> D-Glucono-1,5-lactone 6-phosphate + NADH + H+ (R10907, EC 1.1.1.363). Catalysed by glucose-6-phosphate 1-dehydrogenase: zwf.
2. D-Glucono-1,5-lactone 6-phosphate <=> 6-Phospho-D-gluconate. D-Glucono-1,5-lactone 6-phosphate + H2O <=> 6-Phospho-D-gluconate (R02035, EC 3.1.1.31). Catalysed by 6-phosphogluconolactonase: pgl (KBP30_30180).
3. 6-Phospho-D-gluconate <=> D-Ribulose 5-phosphate. 6-Phospho-D-gluconate + NADP+ <=> D-Ribulose 5-phosphate + CO2 + NADPH + H+ (R01528, EC 1.1.1.44). Catalysed by 6-phosphogluconate dehydrogenase: gndA (KBP30_06585), gnd (KBP30_07970), gnd (KBP30_20855). Alternatively: 6-Phospho-D-gluconate + NAD+ <=> D-Ribulose 5-phosphate + CO2 + NADH + H+ (R10221, EC 1.1.1.343). Catalysed by 6-phosphogluconate dehydrogenase: gndA, gnd.

Pyrimidine deoxyribonucleotide biosynthesis, UDP => dTTP (module M00938, complete in this genome)
1. UDP <=> dUDP. Reaction R02018.
2. dUDP <=> dUTP. ATP + dUDP <=> ADP + dUTP (R02331, EC 2.7.4.6). Catalysed by nucleoside-diphosphate kinase: ndk.
3. dUTP <=> dUMP. dUTP + H2O <=> dUMP + Diphosphate (R02100, EC 3.6.1.23). Catalysed by dUTP diphosphatase: dut (KBP30_11620).
4. dUMP <=> dTMP. 5,10-Methylenetetrahydrofolate + dUMP + NADPH + H+ <=> Tetrahydrofolate + dTMP + NADP+ (R06613, EC 2.1.1.148). Catalysed by thymidylate synthase (FAD): thyX (KBP30_12275).
5. dTMP <=> dTDP. ATP + dTMP <=> ADP + dTDP (R02094, EC 2.7.4.9). Catalysed by dTMP kinase: tmk (KBP30_19035).
6. dTDP <=> dTTP. ATP + dTDP <=> ADP + dTTP (R02093, EC 2.7.4.6). Catalysed by nucleoside-diphosphate kinase: ndk.

GABA (gamma-Aminobutyrate) shunt (module M00027, complete in this genome)
1. L-Glutamate <=> 4-Aminobutanoate. L-Glutamate <=> 4-Aminobutanoate + CO2 (R00261, EC 4.1.1.15). Catalysed by glutamate decarboxylase: KBP30_18905.
2. 4-Aminobutanoate <=> Succinate semialdehyde. 4-Aminobutanoate + 2-Oxoglutarate <=> Succinate semialdehyde + L-Glutamate (R01648, EC 2.6.1.19). Catalysed by 4-aminobutyrate aminotransferase: KBP30_08785; 4-aminobutyrate aminotransferase / (S)-3-amino-2-methylpropionate transaminase / 5-aminovalerate transaminase: gabT (KBP30_12575).
3. Succinate semialdehyde <=> Succinate. Succinate semialdehyde + NAD+ + H2O <=> Succinate + NADH + H+ (R00713, EC 1.2.1.16). Catalysed by succinate-semialdehyde dehydrogenase / glutarate-semialdehyde dehydrogenase: KBP30_01255, KBP30_17115, KBP30_34380. Alternatively: Succinate semialdehyde + NADP+ + H2O <=> Succinate + NADPH + H+ (R00714, EC 1.2.1.16, 1.2.1.79). Catalysed by succinate-semialdehyde dehydrogenase / glutarate-semialdehyde dehydrogenase: KBP30_01255, KBP30_17115, KBP30_34380.

Adenine ribonucleotide biosynthesis, IMP => ADP,ATP (module M00049, complete in this genome)
1. IMP <=> N6-(1,2-Dicarboxyethyl)-AMP. GTP + IMP + L-Aspartate <=> GDP + Orthophosphate + N6-(1,2-Dicarboxyethyl)-AMP (R01135, EC 6.3.4.4). Catalysed by adenylosuccinate synthase: KBP30_22230.
2. N6-(1,2-Dicarboxyethyl)-AMP <=> AMP. N6-(1,2-Dicarboxyethyl)-AMP <=> Fumarate + AMP (R01083, EC 4.3.2.2). Catalysed by adenylosuccinate lyase: purB.
3. AMP <=> ADP. ATP + AMP <=> 2 ADP (R00127, EC 2.7.4.3). Catalysed by adenylate kinase: KBP30_17380.
4. ADP <=> ATP. ATP + NDP <=> ADP + Nucleoside triphosphate (R00331, EC 2.7.4.6). Catalysed by nucleoside-diphosphate kinase: ndk.

Ectoine biosynthesis, aspartate => ectoine (module M00033, complete in this genome)
1. L-Aspartate <=> 4-Phospho-L-aspartate. Reaction R00480 (KBP30_22280), as in step 1 of module M00016.
2. 4-Phospho-L-aspartate <=> L-Aspartate 4-semialdehyde. Reaction R02291 (KBP30_26315), as in step 2 of module M00016.
3. L-Aspartate 4-semialdehyde <=> L-2,4-Diaminobutanoate. Reaction R06977.
4. L-2,4-Diaminobutanoate <=> N(gamma)-Acetyldiaminobutyrate. L-2,4-Diaminobutanoate + Acetyl-CoA <=> N(gamma)-Acetyldiaminobutyrate + CoA (R06978, EC 2.3.1.178). Catalysed by L-2,4-diaminobutyric acid acetyltransferase: ectA (KBP30_30770), ectA (KBP30_33855).
5. N(gamma)-Acetyldiaminobutyrate <=> Ectoine. N(gamma)-Acetyldiaminobutyrate <=> H2O + Ectoine (R06979, EC 4.2.1.108). Catalysed by L-ectoine synthase: KBP30_30760.

Pentose phosphate pathway, non-oxidative phase, fructose-6P => ribose-5P (module M00007, complete in this genome)
1. D-Fructose 6-phosphate + D-Glyceraldehyde 3-phosphate <=> D-Erythrose 4-phosphate + D-Xylulose 5-phosphate (R01067, EC 2.2.1.1). Catalysed by transketolase: tkt (KBP30_30200).
2. D-Erythrose 4-phosphate + D-Fructose 6-phosphate <=> Sedoheptulose 7-phosphate + D-Glyceraldehyde 3-phosphate. Sedoheptulose 7-phosphate + D-Glyceraldehyde 3-phosphate <=> D-Erythrose 4-phosphate + D-Fructose 6-phosphate (R08575, EC 2.2.1.2). Catalysed by transaldolase: tal (KBP30_07950), tal (KBP30_30195).
3. Sedoheptulose 7-phosphate + D-Glyceraldehyde 3-phosphate <=> D-Ribose 5-phosphate + D-Xylulose 5-phosphate (R01641, EC 2.2.1.1). Catalysed by transketolase: tkt.
4. D-Xylulose 5-phosphate <=> D-Ribulose 5-phosphate. D-Ribulose 5-phosphate <=> D-Xylulose 5-phosphate (R01529, EC 5.1.3.1). Catalysed by ribulose-phosphate 3-epimerase: rpe (KBP30_32975).
5. D-Ribulose 5-phosphate <=> D-Ribose 5-phosphate. Reaction R01056.

Biotin biosynthesis, pimeloyl-ACP/CoA => biotin (module M00123, complete in this genome)
1. Pimeloyl-[acyl-carrier protein] <=> 8-Amino-7-oxononanoate. Pimeloyl-[acyl-carrier protein] + L-Alanine <=> 8-Amino-7-oxononanoate + Acyl-carrier protein + CO2 (R10124, EC 2.3.1.47). Catalysed by 8-amino-7-oxononanoate synthase: KBP30_34200.
2. New starting compound: Pimeloyl-CoA <=> 8-Amino-7-oxononanoate. Pimeloyl-CoA + L-Alanine <=> 8-Amino-7-oxononanoate + CoA + CO2 (R03210, EC 2.3.1.47). Catalysed by 8-amino-7-oxononanoate synthase: KBP30_34200.
3. 8-Amino-7-oxononanoate <=> 7,8-Diaminononanoate. Reaction R03231.
4. 7,8-Diaminononanoate <=> Dethiobiotin. ATP + 7,8-Diaminononanoate + CO2 <=> ADP + Orthophosphate + Dethiobiotin (R03182, EC 6.3.3.3). Catalysed by dethiobiotin synthetase: bioD (KBP30_34185).
5. Dethiobiotin <=> Biotin. Dethiobiotin + Sulfur donor + 2 S-Adenosyl-L-methionine + 2 e- + 2 H+ <=> Biotin + 2 L-Methionine + 2 5'-Deoxyadenosine (R01078, EC 2.8.1.6). Catalysed by biotin synthase: bioB (KBP30_34195).

Purine degradation, xanthine => urea (module M00546, complete in this genome)
1. Xanthine <=> Urate. Reaction R02103 or R02107.
2. Urate <=> 5-Hydroxyisourate. Urate + Oxygen + H2O <=> 5-Hydroxyisourate + Hydrogen peroxide (R02106, EC 1.7.3.3). Catalysed by urate oxidase: pucL (KBP30_10125).
3. 5-Hydroxyisourate <=> 5-Hydroxy-2-oxo-4-ureido-2,5-dihydro-1H-imidazole-5-carboxylate. 5-Hydroxyisourate + H2O <=> 5-Hydroxy-2-oxo-4-ureido-2,5-dihydro-1H-imidazole-5-carboxylate (R06601, EC 3.5.2.17). Catalysed by 5-hydroxyisourate hydrolase: uraH (KBP30_10130).
4. 5-Hydroxy-2-oxo-4-ureido-2,5-dihydro-1H-imidazole-5-carboxylate <=> (S)-Allantoin. Reaction R06604.
5. (S)-Allantoin <=> Allantoate. (S)-Allantoin + H2O <=> Allantoate (R02425, EC 3.5.2.5). Catalysed by allantoinase: allB (KBP30_09830).
6. Allantoate <=> Urea. Allantoate + H2O <=> (S)-Ureidoglycolate + Urea (R02422, EC 3.5.3.4). Catalysed by allantoicase: alc (KBP30_09825).

UDP-Glc biosynthesis, Glc => UDP-Glc (module M00549, complete in this genome)
1. alpha-D-Glucose <=> alpha-D-Glucose 6-phosphate. Reaction R01786 (KBP30_09760, KBP30_22590, KBP30_29080, KBP30_35030), as in step 1 of module M00001. Alternatively: Reaction R02189 (KBP30_15865), as in step 1 of module M00001.
2. alpha-D-Glucose 6-phosphate <=> D-Glucose 1-phosphate. D-Glucose 1-phosphate <=> alpha-D-Glucose 6-phosphate (R00959, EC 5.4.2.2). Catalysed by phosphoglucomutase: pgm (KBP30_04275).
3. D-Glucose 1-phosphate <=> UDP-glucose. UTP + D-Glucose 1-phosphate <=> Diphosphate + UDP-glucose (R00289, EC 2.7.7.9). Catalysed by UTP--glucose-1-phosphate uridylyltransferase: galU (KBP30_23685).

Glycine cleavage system (module M00621, complete in this genome)
1. Glycine + Lipoylprotein <=> [Protein]-S8-aminomethyldihydrolipoyllysine + CO2 (R03425, EC 1.4.4.2). Catalysed by glycine cleavage system P protein (glycine dehydrogenase): gcvP (KBP30_33495).
2. [Protein]-S8-aminomethyldihydrolipoyllysine + Tetrahydrofolate <=> Dihydrolipoylprotein + 5,10-Methylenetetrahydrofolate + Ammonia (R04125, EC 2.1.2.10). Catalysed by glycine cleavage system T protein (aminomethyltransferase): gcvT (KBP30_13610).
3. Dihydrolipoylprotein <=> Lipoylprotein. Dihydrolipoylprotein + NAD+ <=> Lipoylprotein + NADH + H+ (R03815, EC 1.8.1.4). Catalysed by dihydrolipoyl dehydrogenase: lpdA.
4. From the substrate of step 2: Glycine + Tetrahydrofolate <=> Ammonia + 5,10-Methylenetetrahydrofolate. Glycine + Tetrahydrofolate + NAD+ <=> 5,10-Methylenetetrahydrofolate + Ammonia + CO2 + NADH + H+ (R01221, EC 1.4.1.27). Catalysed by glycine cleavage system P protein (glycine dehydrogenase): gcvP; dihydrolipoyl dehydrogenase: lpdA; glycine cleavage system T protein (aminomethyltransferase): gcvT; glycine cleavage system H protein: gcvH (KBP30_13615).

Galactose degradation, Leloir pathway, galactose => alpha-D-glucose-1P (module M00632, complete in this genome)
1. D-Galactose <=> alpha-D-Galactose (R10619, EC 5.1.3.3). Catalysed by aldose 1-epimerase: KBP30_22135, KBP30_27425, KBP30_27515.
2. alpha-D-Galactose <=> alpha-D-Galactose 1-phosphate. ATP + alpha-D-Galactose <=> ADP + alpha-D-Galactose 1-phosphate (R01092, EC 2.7.1.6). Catalysed by galactokinase: galK (KBP30_23910).
3. alpha-D-Galactose 1-phosphate + UDP-glucose <=> UDP-alpha-D-galactose + D-Glucose 1-phosphate. UDP-glucose + alpha-D-Galactose 1-phosphate <=> D-Glucose 1-phosphate + UDP-alpha-D-galactose (R00955, EC 2.7.7.12). Catalysed by UDPglucose--hexose-1-phosphate uridylyltransferase: galT (KBP30_23900).
4. UDP-alpha-D-galactose <=> UDP-glucose. UDP-glucose <=> UDP-alpha-D-galactose (R00291, EC 5.1.3.2). Catalysed by UDP-glucose 4-epimerase: galE (KBP30_07610), KBP30_18530, galE (KBP30_23905), galE (KBP30_24675).

Lipoic acid biosynthesis, plants and bacteria, octanoyl-ACP => dihydrolipoyl-E2/H (module M00881, complete in this genome)
1. Octanoyl-[acp] <=> [Lipoyl-carrier protein E2]-N6-octanoyl-L-lysine. Octanoyl-[acp] + Lipoyl-carrier protein E2 <=> [Lipoyl-carrier protein E2]-N6-octanoyl-L-lysine + Acyl-carrier protein (R12427, EC 2.3.1.181). Catalysed by lipoyl(octanoyl) transferase: lipB (KBP30_28765).
2. [Lipoyl-carrier protein E2]-N6-octanoyl-L-lysine <=> Enzyme N6-(dihydrolipoyl)lysine. [Lipoyl-carrier protein E2]-N6-octanoyl-L-lysine + [Fe-S] cluster scaffold protein carrying a [4Fe-4S]2+ cluster + 2 S-Adenosyl-L-methionine + 2 Reduced [2Fe-2S] ferredoxin + 8 H+ <=> Enzyme N6-(dihydrolipoyl)lysine + [Fe-S] cluster scaffold protein + 2 Hydrogen sulfide + 4 Fe2+ + 2 L-Methionine + 2 5'-Deoxyadenosine + 2 Oxidized [2Fe-2S] ferredoxin (R12423, EC 2.8.1.8). Catalysed by lipoyl synthase: lipA (KBP30_28760).
3. From the substrate of step 1: Octanoyl-[acp] <=> [Glycine cleavage system H]-N6-octanoyl-L-lysine. Octanoyl-[acp] + Glycine cleavage system H <=> [Glycine cleavage system H]-N6-octanoyl-L-lysine + Acyl-carrier protein (R12428, EC 2.3.1.181). Catalysed by lipoyl(octanoyl) transferase: lipB.
4. [Glycine cleavage system H]-N6-octanoyl-L-lysine <=> Dihydrolipoylprotein. [Glycine cleavage system H]-N6-octanoyl-L-lysine + [Fe-S] cluster scaffold protein carrying a [4Fe-4S]2+ cluster + 2 S-Adenosyl-L-methionine + 2 Reduced [2Fe-2S] ferredoxin + 8 H+ <=> Dihydrolipoylprotein + [Fe-S] cluster scaffold protein + 2 Hydrogen sulfide + 4 Fe2+ + 2 L-Methionine + 2 5'-Deoxyadenosine + 2 Oxidized [2Fe-2S] ferredoxin (R12424, EC 2.8.1.8). Catalysed by lipoyl synthase: lipA.

Proline metabolism (module M00972, complete in this genome)
1. L-Ornithine <=> L-Glutamate 5-semialdehyde. L-Ornithine + 2-Oxoglutarate <=> L-Glutamate 5-semialdehyde + L-Glutamate (R00667, EC 2.6.1.13). Catalysed by ornithine--oxo-acid transaminase: KBP30_07525, rocD (KBP30_16820), rocD (KBP30_34305).
2. L-Glutamate 5-semialdehyde <=> (S)-1-Pyrroline-5-carboxylate. L-Glutamate 5-semialdehyde <=> (S)-1-Pyrroline-5-carboxylate + H2O (R03314). Non-enzymatic.
3. (S)-1-Pyrroline-5-carboxylate <=> L-Proline. L-Proline + NAD+ <=> (S)-1-Pyrroline-5-carboxylate + NADH + H+ (R01248, EC 1.5.1.2). Catalysed by pyrroline-5-carboxylate reductase: proC (KBP30_18590). Alternatively: L-Proline + NADP+ <=> (S)-1-Pyrroline-5-carboxylate + NADPH + H+ (R01251, EC 1.5.1.2). Catalysed by pyrroline-5-carboxylate reductase: proC.
4. L-Proline <=> (S)-1-Pyrroline-5-carboxylate. L-Proline + Quinone <=> (S)-1-Pyrroline-5-carboxylate + Hydroquinone (R01253, EC 1.5.5.2). Catalysed by proline dehydrogenase: KBP30_13340.

Serine biosynthesis, glycerate-3P => serine (module M00020, complete in this genome)
1. 3-Phospho-D-glycerate <=> 3-Phosphonooxypyruvate. 3-Phospho-D-glycerate + NAD+ <=> 3-Phosphonooxypyruvate + NADH + H+ (R01513, EC 1.1.1.95). Catalysed by D-3-phosphoglycerate dehydrogenase / 2-oxoglutarate reductase: KBP30_38990.
2. 3-Phosphonooxypyruvate <=> O-Phospho-L-serine. O-Phospho-L-serine + 2-Oxoglutarate <=> 3-Phosphonooxypyruvate + L-Glutamate (R04173, EC 2.6.1.52). Catalysed by phosphoserine aminotransferase: serC (KBP30_22970).
3. O-Phospho-L-serine <=> L-Serine. O-Phospho-L-serine + H2O <=> L-Serine + Orthophosphate (R00582, EC 3.1.3.3). Catalysed by phosphoserine phosphatase: serB (KBP30_31055).

C10-C20 isoprenoid biosynthesis, bacteria (module M00364, complete in this genome)
1. Dimethylallyl diphosphate + Isopentenyl diphosphate <=> Geranyl diphosphate. Dimethylallyl diphosphate + Isopentenyl diphosphate <=> Diphosphate + Geranyl diphosphate (R01658, EC 2.5.1.1). Catalysed by geranylgeranyl diphosphate synthase, type I: KBP30_14990.
2. Geranyl diphosphate + Isopentenyl diphosphate <=> trans,trans-Farnesyl diphosphate. Geranyl diphosphate + Isopentenyl diphosphate <=> Diphosphate + trans,trans-Farnesyl diphosphate (R02003, EC 2.5.1.10). Catalysed by geranylgeranyl diphosphate synthase, type I: KBP30_14990.
3. trans,trans-Farnesyl diphosphate + Isopentenyl diphosphate <=> Geranylgeranyl diphosphate. trans,trans-Farnesyl diphosphate + Isopentenyl diphosphate <=> Diphosphate + Geranylgeranyl diphosphate (R02061, EC 2.5.1.29). Catalysed by geranylgeranyl diphosphate synthase, type I: KBP30_14990.

Pantothenate biosynthesis, valine/L-aspartate => pantothenate (module M00119, complete in this genome)
1. L-Valine <=> 3-Methyl-2-oxobutanoic acid. Reaction R01214.
2. 3-Methyl-2-oxobutanoic acid <=> 2-Dehydropantoate. 5,10-Methylenetetrahydrofolate + 3-Methyl-2-oxobutanoic acid + H2O <=> Tetrahydrofolate + 2-Dehydropantoate (R01226, EC 2.1.2.11). Catalysed by 3-methyl-2-oxobutanoate hydroxymethyltransferase: panB (KBP30_28425).
3. 2-Dehydropantoate <=> (R)-Pantoate. Reaction R02472.
4. New starting compound: L-Aspartate <=> beta-Alanine. L-Aspartate <=> beta-Alanine + CO2 (R00489, EC 4.1.1.11, 4.1.1.15). Catalysed by aspartate 1-decarboxylase: KBP30_06595; glutamate decarboxylase: KBP30_18905.
5. (R)-Pantoate + beta-Alanine <=> Pantothenate. ATP + (R)-Pantoate + beta-Alanine <=> AMP + Diphosphate + Pantothenate (R02473, EC 6.3.2.1). Catalysed by pantoate--beta-alanine ligase: panC (KBP30_18755).

Proline biosynthesis, glutamate => proline (module M00015, complete in this genome)
1. L-Glutamate <=> L-Glutamyl 5-phosphate. ATP + L-Glutamate <=> ADP + L-Glutamyl 5-phosphate (R00239, EC 2.7.2.11). Catalysed by glutamate 5-kinase: proB (KBP30_26615).
2. L-Glutamyl 5-phosphate <=> L-Glutamate 5-semialdehyde. L-Glutamate 5-semialdehyde + Orthophosphate + NADP+ <=> L-Glutamyl 5-phosphate + NADPH + H+ (R03313, EC 1.2.1.41). Catalysed by glutamate-5-semialdehyde dehydrogenase: KBP30_26625.
3. L-Glutamate 5-semialdehyde <=> (S)-1-Pyrroline-5-carboxylate. L-Glutamate 5-semialdehyde <=> (S)-1-Pyrroline-5-carboxylate + H2O (R03314). Non-enzymatic.
4. (S)-1-Pyrroline-5-carboxylate <=> L-Proline. Reaction R01251 (proC), as in step 3 of module M00972.

Coenzyme A biosynthesis, pantothenate => CoA (module M00120, complete in this genome)
1. Pantothenate <=> D-4'-Phosphopantothenate. ATP + Pantothenate <=> ADP + D-4'-Phosphopantothenate (R03018, EC 2.7.1.33). Catalysed by type I pantothenate kinase: coaA (KBP30_17310).
2. D-4'-Phosphopantothenate <=> (R)-4'-Phosphopantothenoyl-L-cysteine. Reaction R04230 or R04231.
3. (R)-4'-Phosphopantothenoyl-L-cysteine <=> Pantetheine 4'-phosphate. Reaction R03269.
4. Pantetheine 4'-phosphate <=> Dephospho-CoA. ATP + Pantetheine 4'-phosphate <=> Diphosphate + Dephospho-CoA (R03035, EC 2.7.7.3). Catalysed by pantetheine-phosphate adenylyltransferase: coaD (KBP30_12995).
5. Dephospho-CoA <=> CoA. ATP + Dephospho-CoA <=> ADP + CoA (R00130, EC 2.7.1.24). Catalysed by dephospho-CoA kinase: coaE (KBP30_29845).

Propanoyl-CoA metabolism, propanoyl-CoA => succinyl-CoA (module M00741, complete in this genome)
1. Propanoyl-CoA <=> (S)-Methylmalonyl-CoA. ATP + Propanoyl-CoA + HCO3- <=> ADP + Orthophosphate + (S)-Methylmalonyl-CoA (R01859, EC 6.4.1.3). Catalysed by acetyl-CoA/propionyl-CoA/long-chain acyl-CoA carboxylase, biotin carboxylase, biotin carboxyl carrier protein: KBP30_16430, KBP30_30385; propionyl-CoA/long-chain acyl-CoA carboxylase carboxyl transferase subunit: KBP30_16410; acyl-CoA carboxylase epsilon subunit: KBP30_16415.
2. (S)-Methylmalonyl-CoA <=> (R)-Methylmalonyl-CoA. (R)-Methylmalonyl-CoA <=> (S)-Methylmalonyl-CoA (R02765, EC 5.1.99.1). Catalysed by methylmalonyl-CoA/ethylmalonyl-CoA epimerase: mce (KBP30_13980).
3. (R)-Methylmalonyl-CoA <=> Succinyl-CoA (R00833, EC 5.4.99.2). Catalysed by methylmalonyl-CoA mutase: KBP30_11350, scpA (KBP30_11355); methylmalonyl-CoA mutase, N-terminal domain: KBP30_16675.

Leucine biosynthesis, 2-oxoisovalerate => 2-oxoisocaproate (module M00432, complete in this genome)
1. 3-Methyl-2-oxobutanoic acid + Acetyl-CoA <=> alpha-Isopropylmalate. alpha-Isopropylmalate + CoA <=> Acetyl-CoA + 3-Methyl-2-oxobutanoic acid + H2O (R01213, EC 2.3.3.13). Catalysed by 2-isopropylmalate synthase: cimA (KBP30_13280), leuA (KBP30_26950).
2. alpha-Isopropylmalate => (2R,3S)-3-Isopropylmalate. alpha-Isopropylmalate <=> 2-Isopropylmaleate + H2O (R03968, EC 4.2.1.33). Catalysed by 3-isopropylmalate/(R)-2-methylmalate dehydratase large subunit: leuC (KBP30_13100); 3-isopropylmalate/(R)-2-methylmalate dehydratase small subunit: leuD (KBP30_13095). Then: (2R,3S)-3-Isopropylmalate <=> 2-Isopropylmaleate + H2O (R04001, EC 4.2.1.33). Catalysed by 3-isopropylmalate/(R)-2-methylmalate dehydratase large subunit: leuC; 3-isopropylmalate/(R)-2-methylmalate dehydratase small subunit: leuD.
3. (2R,3S)-3-Isopropylmalate <=> 4-Methyl-2-oxopentanoate. Reaction R04426 then R01652.

Pyruvate oxidation, pyruvate => acetyl-CoA (module M00307, complete in this genome)
1. Pyruvate + Thiamin diphosphate => 2-(alpha-Hydroxyethyl)thiamine diphosphate. Pyruvate + Thiamin diphosphate <=> 2-(alpha-Hydroxyethyl)thiamine diphosphate + CO2 (R00014, EC 1.2.4.1, 2.2.1.6). Catalysed by pyruvate dehydrogenase E1 component: aceE (KBP30_27610), aceE (KBP30_28810); acetolactate synthase I/II/III large subunit: KBP30_13390, KBP30_25660; acetolactate synthase I/III small subunit: ilvN.
2. 2-(alpha-Hydroxyethyl)thiamine diphosphate + Enzyme N6-(lipoyl)lysine <=> [Dihydrolipoyllysine-residue acetyltransferase] S-acetyldihydrolipoyllysine + Thiamin diphosphate (R03270, EC 1.2.4.1). Catalysed by pyruvate dehydrogenase E1 component: aceE.
3. [Dihydrolipoyllysine-residue acetyltransferase] S-acetyldihydrolipoyllysine => Acetyl-CoA + Enzyme N6-(dihydrolipoyl)lysine. Acetyl-CoA + Enzyme N6-(dihydrolipoyl)lysine <=> CoA + [Dihydrolipoyllysine-residue acetyltransferase] S-acetyldihydrolipoyllysine (R02569, EC 2.3.1.12). Catalysed by pyruvate dehydrogenase E2 component (dihydrolipoyllysine-residue acetyltransferase): sucB (KBP30_28820).
Alternative to steps 1-3: Pyruvate <=> Acetyl-CoA. Pyruvate + CoA + NAD+ <=> Acetyl-CoA + CO2 + NADH + H+ (R00209, EC 1.2.1.104). Catalysed by pyruvate dehydrogenase E1 component: aceE; dihydrolipoyl dehydrogenase: lpdA; pyruvate dehydrogenase E2 component (dihydrolipoyllysine-residue acetyltransferase): sucB. Alternatively: 2 Reduced ferredoxin + Acetyl-CoA + CO2 + 2 H+ <=> 2 Oxidized ferredoxin + Pyruvate + CoA (R01196, EC 1.2.7.11). Catalysed by 2-oxoglutarate/2-oxoacid ferredoxin oxidoreductase subunit alpha: KBP30_17805; 2-oxoglutarate/2-oxoacid ferredoxin oxidoreductase subunit beta: KBP30_17810.
4. Enzyme N6-(dihydrolipoyl)lysine <=> Enzyme N6-(lipoyl)lysine. Reaction R07618 (lpdA), as in step 6 of module M00009.

Phosphatidylethanolamine (PE) biosynthesis, PA => PS => PE (module M00093, complete in this genome)
1. Phosphatidate <=> CDP-diacylglycerol. CTP + Phosphatidate <=> Diphosphate + CDP-diacylglycerol (R01799, EC 2.7.7.41). Catalysed by phosphatidate cytidylyltransferase: KBP30_12765.
2. CDP-diacylglycerol <=> Phosphatidylserine. CDP-diacylglycerol + L-Serine <=> CMP + Phosphatidylserine (R01800, EC 2.7.8.8). Catalysed by CDP-diacylglycerol---serine O-phosphatidyltransferase: pssA (KBP30_08585).
3. Phosphatidylserine <=> Phosphatidylethanolamine. Phosphatidylserine <=> Phosphatidylethanolamine + CO2 (R02055, EC 4.1.1.65). Catalysed by phosphatidylserine decarboxylase: KBP30_08580.

GDP-Man biosynthesis, Fru-6P => GDP-Man (module M01000, complete in this genome)
1. D-Fructose 6-phosphate <=> D-Mannose 6-phosphate. D-Mannose 6-phosphate <=> D-Fructose 6-phosphate (R00772, EC 5.3.1.8). Catalysed by mannose-6-phosphate isomerase: KBP30_04040, manA (KBP30_24500).
2. D-Mannose 6-phosphate <=> D-Mannose 1-phosphate (R01818, EC 5.4.2.8). Catalysed by phosphomannomutase: KBP30_16455, KBP30_24485; mannose-1-phosphate guanylyltransferase / phosphomannomutase: KBP30_33445.
3. D-Mannose 1-phosphate <=> GDP-mannose. GTP + D-Mannose 1-phosphate <=> Diphosphate + GDP-mannose (R00885, EC 2.7.7.13). Catalysed by mannose-1-phosphate guanylyltransferase: KBP30_24435; mannose-1-phosphate guanylyltransferase / phosphomannomutase: KBP30_33445.

Assimilatory sulfate reduction, sulfate => H2S (module M00176, complete in this genome)
1. Sulfate <=> Adenylyl sulfate. ATP + Sulfate <=> Diphosphate + Adenylyl sulfate (R00529, EC 2.7.7.4). Catalysed by sulfate adenylyltransferase subunit 2: cysD (KBP30_10570).
2. Adenylyl sulfate <=> 3'-Phosphoadenylyl sulfate. ATP + Adenylyl sulfate <=> ADP + 3'-Phosphoadenylyl sulfate (R00509, EC 2.7.1.25). Catalysed by adenylylsulfate kinase: cysC (KBP30_10565).
3. 3'-Phosphoadenylyl sulfate <=> Sulfite. Reaction R02021.
4. Sulfite <=> Hydrogen sulfide. Reaction R00858 or R00859.

Phosphate acetyltransferase-acetate kinase pathway, acetyl-CoA => acetate (module M00579, complete in this genome)
1. Acetyl-CoA <=> Acetyl phosphate. Acetyl-CoA + Orthophosphate <=> CoA + Acetyl phosphate (R00230, EC 2.3.1.8). Catalysed by phosphate acetyltransferase: pta (KBP30_13865).
2. Acetyl phosphate <=> Acetate. ATP + Acetate <=> ADP + Acetyl phosphate (R00315, EC 2.7.2.1). Catalysed by acetate kinase: KBP30_13870.

Reductive citrate cycle (Arnon-Buchanan cycle) (module M00173, partly present)
1. Acetyl-CoA <=> Pyruvate. Reaction R01196 (KBP30_17805, KBP30_17810), as in the alternative to steps 1-3 of module M00307.
2. Pyruvate <=> Phosphoenolpyruvate. ATP + Pyruvate + Orthophosphate <=> AMP + Phosphoenolpyruvate + Diphosphate (R00206, EC 2.7.9.1). Catalysed by pyruvate, orthophosphate dikinase: ppdK (KBP30_27115).
3. Phosphoenolpyruvate <=> Oxaloacetate. Orthophosphate + Oxaloacetate <=> H2O + Phosphoenolpyruvate + CO2 (R00345, EC 4.1.1.31). Catalysed by phosphoenolpyruvate carboxylase: ppc (KBP30_23945).
Alternative to steps 2-3: Pyruvate <=> Oxaloacetate. ATP + Pyruvate + HCO3- <=> ADP + Orthophosphate + Oxaloacetate (R00344, EC 6.4.1.1). Catalysed by pyruvate carboxylase: KBP30_04895.
4. Oxaloacetate <=> (S)-Malate. Reaction R00342 (KBP30_16920), as in step 10 of module M00009.
5. (S)-Malate <=> Fumarate. Reaction R01082 (KBP30_15915, KBP30_15925), as in step 9 of module M00009.
6. Fumarate <=> Succinate. Reaction R02164 (KBP30_06335, KBP30_15745, sdhA, KBP30_06330, KBP30_15750, KBP30_16745, KBP30_06340, sdhC, KBP30_16735), as in step 8 of module M00009.
7. Succinate <=> Succinyl-CoA. Reaction R00405 (sucD, sucC), as in step 7 of module M00009.
8. Succinyl-CoA <=> 2-Oxoglutarate. Reaction R01197 (KBP30_17805, KBP30_17810), as in the alternative to steps 4-5 of module M00009.
9. 2-Oxoglutarate <=> Isocitrate. Reaction R00267 (KBP30_06960), as in step 3 of module M00009.
10. Isocitrate <=> cis-Aconitate. Reaction R01900 (acnA), as in step 2 of module M00009.
11. cis-Aconitate <=> Citrate. Reaction R01325 (acnA), as in step 2 of module M00009.
12. Citrate <=> (3S)-Citryl-CoA. Reaction R01322.
13. (3S)-Citryl-CoA <=> Oxaloacetate + Acetyl-CoA. Reaction R00354.

Tetrahydrofolate biosynthesis, GTP => THF (module M00126, partly present)
1. GTP <=> Formamidopyrimidine nucleoside triphosphate. GTP + H2O <=> Formamidopyrimidine nucleoside triphosphate (R00428, EC 3.5.4.16). Catalysed by GTP cyclohydrolase IA: folE (KBP30_18850).
2. Formamidopyrimidine nucleoside triphosphate <=> 2,5-Diaminopyrimidine nucleoside triphosphate. Formamidopyrimidine nucleoside triphosphate + H2O <=> 2,5-Diaminopyrimidine nucleoside triphosphate + Formate (R05046, EC 3.5.4.16). Catalysed by GTP cyclohydrolase IA: folE.
3. 2,5-Diaminopyrimidine nucleoside triphosphate <=> 2,5-Diamino-6-(5'-triphosphoryl-3',4'-trihydroxy-2'-oxopentyl)-amino-4-oxopyrimidine (R05048, EC 3.5.4.16). Catalysed by GTP cyclohydrolase IA: folE.
4. 2,5-Diamino-6-(5'-triphosphoryl-3',4'-trihydroxy-2'-oxopentyl)-amino-4-oxopyrimidine <=> 7,8-Dihydroneopterin 3'-triphosphate. 7,8-Dihydroneopterin 3'-triphosphate + H2O <=> 2,5-Diamino-6-(5'-triphosphoryl-3',4'-trihydroxy-2'-oxopentyl)-amino-4-oxopyrimidine (R04639, EC 3.5.4.16). Catalysed by GTP cyclohydrolase IA: folE.
5. 7,8-Dihydroneopterin 3'-triphosphate <=> Dihydroneopterin phosphate. Reaction R04638.
6. Dihydroneopterin phosphate <=> 7,8-Dihydroneopterin. Reaction R04621.
Alternative to steps 5-6: 7,8-Dihydroneopterin 3'-triphosphate <=> 7,8-Dihydroneopterin. 7,8-Dihydroneopterin 3'-triphosphate + 3 H2O <=> 7,8-Dihydroneopterin + 3 Orthophosphate (R04620, EC 3.1.3.1). Catalysed by alkaline phosphatase D: KBP30_26585, KBP30_29395, KBP30_34075.
7. 7,8-Dihydroneopterin <=> 6-(Hydroxymethyl)-7,8-dihydropterin. 7,8-Dihydroneopterin <=> Glycolaldehyde + 6-(Hydroxymethyl)-7,8-dihydropterin (R03504, EC 4.1.2.25). Catalysed by 7,8-dihydroneopterin aldolase/epimerase/oxygenase: folB (KBP30_18835).
8. 6-(Hydroxymethyl)-7,8-dihydropterin <=> 6-Hydroxymethyl-7,8-dihydropterin diphosphate. ATP + 6-(Hydroxymethyl)-7,8-dihydropterin <=> AMP + 6-Hydroxymethyl-7,8-dihydropterin diphosphate (R03503, EC 2.7.6.3). Catalysed by 2-amino-4-hydroxy-6-hydroxymethyldihydropteridine diphosphokinase: folK (KBP30_18840).
9. From the product of step 7: 6-(Hydroxymethyl)-7,8-dihydropterin <=> Dihydropteroate. 6-(Hydroxymethyl)-7,8-dihydropterin + 4-Aminobenzoate <=> Dihydropteroate + H2O (R03066, EC 2.5.1.15). Catalysed by dihydropteroate synthase: folP (KBP30_18825).
10. From the product of step 8: 6-Hydroxymethyl-7,8-dihydropterin diphosphate <=> Dihydropteroate. 6-Hydroxymethyl-7,8-dihydropterin diphosphate + 4-Aminobenzoate <=> Diphosphate + Dihydropteroate (R03067, EC 2.5.1.15). Catalysed by dihydropteroate synthase: folP.
11. Dihydropteroate <=> Dihydrofolate. Reaction R02237.
12. Dihydrofolate <=> Tetrahydrofolate. Reaction R00936 or R00939.

Lysine degradation, bacteria, L-lysine => glutarate => succinate/acetyl-CoA (module M00957, partly present)
1. L-Lysine <=> 5-Aminopentanamide. Reaction R00449.
2. 5-Aminopentanamide <=> 5-Aminopentanoate. 5-Aminopentanamide + H2O <=> 5-Aminopentanoate + Ammonia (R02273, EC 3.5.1.30). Catalysed by 5-aminopentanamidase: KBP30_33010.
3. 5-Aminopentanoate <=> 5-Oxopentanoate. 5-Aminopentanoate + 2-Oxoglutarate <=> 5-Oxopentanoate + L-Glutamate (R02274, EC 2.6.1.48). Catalysed by 4-aminobutyrate aminotransferase / (S)-3-amino-2-methylpropionate transaminase / 5-aminovalerate transaminase: gabT.
4. 5-Oxopentanoate <=> Glutarate. 5-Oxopentanoate + NAD+ + H2O <=> Glutarate + NADH + H+ (R02401, EC 1.2.1.20). Catalysed by succinate-semialdehyde dehydrogenase / glutarate-semialdehyde dehydrogenase: KBP30_01255, KBP30_17115, KBP30_34380.
5. Glutarate + 2-Oxoglutarate <=> (S)-2-Hydroxyglutarate + Succinate. Reaction R12216.
6. (S)-2-Hydroxyglutarate <=> 2-Oxoglutarate. (S)-2-Hydroxyglutarate + Quinone <=> 2-Oxoglutarate + Hydroquinone (R12217, EC 1.1.5.13). Catalysed by (S)-2-hydroxyglutarate dehydrogenase: lhgO (KBP30_19810).
7. From the product of step 4: Glutarate <=> Glutaryl-CoA. Reaction R13035.
8. Glutaryl-CoA <=> Crotonoyl-CoA. Glutaryl-CoA + Electron-transferring flavoprotein <=> Crotonoyl-CoA + Reduced electron-transferring flavoprotein + CO2 (R02488, EC 1.3.8.6). Catalysed by glutaryl-CoA dehydrogenase: KBP30_31355.
9. Crotonoyl-CoA <=> (S)-3-Hydroxybutanoyl-CoA. Reaction R03026 (KBP30_13680, KBP30_07695), as in step 26 of module M00087.
10. (S)-3-Hydroxybutanoyl-CoA <=> Acetoacetyl-CoA. Reaction R01975 (KBP30_07695), as in step 27 of module M00087.
11. Acetoacetyl-CoA <=> Acetyl-CoA. Reaction R00238 (KBP30_07700, KBP30_13975, KBP30_24195, KBP30_36960, KBP30_11020), as in step 28 of module M00087.

Phenylacetate degradation, phenylaxetate => acetyl-CoA/succinyl-CoA (module M00878, partly present)
1. Phenylacetic acid <=> Phenylacetyl-CoA. ATP + Phenylacetic acid + CoA <=> AMP + Diphosphate + Phenylacetyl-CoA (R02539, EC 6.2.1.30). Catalysed by phenylacetate-CoA ligase: paaF (KBP30_36925).
2. Phenylacetyl-CoA <=> 2-(1,2-Epoxy-1,2-dihydrophenyl)acetyl-CoA. Phenylacetyl-CoA + Oxygen + NADPH + H+ <=> 2-(1,2-Epoxy-1,2-dihydrophenyl)acetyl-CoA + H2O + NADP+ (R09838, EC 1.14.13.149). Catalysed by ring-1,2-phenylacetyl-CoA epoxidase subunit PaaA: paaA (KBP30_21375); ring-1,2-phenylacetyl-CoA epoxidase subunit PaaB: paaB (KBP30_21370); ring-1,2-phenylacetyl-CoA epoxidase subunit PaaC: paaC (KBP30_21365); ring-1,2-phenylacetyl-CoA epoxidase subunit PaaD: paaJ (KBP30_21360).
3. 2-(1,2-Epoxy-1,2-dihydrophenyl)acetyl-CoA <=> 2-Oxepin-2(3H)-ylideneacetyl-CoA (R09837, EC 5.3.3.18). Catalysed by 2-(1,2-epoxy-1,2-dihydrophenyl)acetyl-CoA isomerase: KBP30_23200.
4. 2-Oxepin-2(3H)-ylideneacetyl-CoA <=> 3-Oxo-5,6-dehydrosuberyl-CoA semialdehyde. Reaction R09836.
